De Novo Triacylglycerol Biosynthesis TG(i-22:0/21:0/a-25:0) (SMP0041886, PW042790)

Organism: Homo sapiens
Category: Metabolic

Summary
A triglyceride (TG, triacylglycerol, TAG, or triacylglyceride) is an ester derived from glycerol and three fatty acids. Triglycerides are the main constituents of body fat in humans and other animals, as well as vegetable fat. They are also present in the blood to enable the bidirectional transference of adipose fat and blood glucose from the liver, and are a major component of human skin oils. (Wikipedia) De novo biosynthesis of triglycerides is also known as the phosphatidic acid pathway, and it is mainly associated with the liver and adipose tissue. All membrane-localized enzymes are coloured dark green in the image. First, dihydroxyacetone phosphate (or glycerone phosphate) from glycolysis is used by the cytosolic enzyme glycerol-3-phosphate dehydrogenase [NAD(+)] to synthesize sn-glycerol 3-phosphate. Second, the mitochondrial outer membrane enzyme glycerol-3-phosphate acyltransferase esterifies an acyl-group to the sn-1 position of sn-glycerol 3-phosphate to form 1-acyl-sn-glycerol 3-phosphate (lysophosphatidic acid or LPA). The next three steps are localized to the endoplasmic reticulum membrane. The enzyme 1-acyl-sn-glycerol-3-phosphate acyltransferase converts LPA into phosphatidic acid (1,2-diacyl-sn-glycerol 3-phosphate) by esterifying an acyl-group to the sn-2 position of the glycerol backbone. Next, magnesium-dependent phosphatidate phosphatase catalyzes the conversion of phosphatidic acid into diacylglycerol. Last, the enzyme diacylglycerol O-acyltransferase synthesizes triacylglycerol from diacylglycerol and a fatty acyl-CoA.

Proteins
Glycerol-3-phosphate acyltransferase 1, mitochondrial (GPAM, Q9HCL2); Glycerol-3-phosphate dehydrogenase [NAD(+)], cytoplasmic (GPD1, P21695); 1-acyl-sn-glycerol-3-phosphate acyltransferase alpha (AGPAT1, Q99943); Diacylglycerol O-acyltransferase 1 (DGAT1, O75907); Phosphatidate phosphatase LPIN1 (LPIN1, Q14693)

Metabolites
Anteisopentacosanoyl-CoA; Coenzyme A; DG(i-22:0/21:0/0:0); Dihydroxyacetone phosphate; Glycerol 3-phosphate; Heneicosanoyl-CoA; Hydrogen Ion; Isodocosanoyl-CoA; LPA(i-22:0/0:0); NAD; NADH; PA(i-22:0/21:0); Phosphate; TG(i-22:0/21:0/a-25:0); Water

Reactions and transport
1. NADH + Dihydroxyacetone phosphate + Hydrogen Ion => NAD + Glycerol 3-phosphate; catalysed by Glycerol-3-phosphate dehydrogenase [NAD(+)], cytoplasmic (GPD1)
2. Isodocosanoyl-CoA + Glycerol 3-phosphate => Coenzyme A + LPA(i-22:0/0:0); catalysed by Glycerol-3-phosphate acyltransferase 1, mitochondrial (GPAM)
3. Heneicosanoyl-CoA + LPA(i-22:0/0:0) => Coenzyme A + PA(i-22:0/21:0); catalysed by 1-acyl-sn-glycerol-3-phosphate acyltransferase alpha (AGPAT1)
4. Water + PA(i-22:0/21:0) => DG(i-22:0/21:0/0:0) + Phosphate; catalysed by Phosphatidate phosphatase LPIN1 (LPIN1)
5. DG(i-22:0/21:0/0:0) + Anteisopentacosanoyl-CoA => Coenzyme A + TG(i-22:0/21:0/a-25:0); catalysed by Diacylglycerol O-acyltransferase 1 (DGAT1)

Linked pathways
Glycolysis via Dihydroxyacetone phosphate

References
PMID 18238778, PMID 21873652, PMID 16214399, PMID 8944226, PMID 24549054, PMID 7772607, PMID 14702039, PMID 17974005